One subsystem of 1496.5998.PATRIC.KEGGprot.bhi (csbl/cdifficile_diet_interactions), a genome-scale metabolic model of an organism or community that the file does not name: 6 reactions and 17 genes.
The model file names no subsystems; reactions are grouped by the subsystem or pathway that their identifiers have in BiGG, VMH, KEGG or MetaCyc, so a group may be only a fragment of its pathway.
Identifiers like aqt:FN924_15425 are KEGG genes, often of other species, which seem to stand in for this genome's matching genes.

1. Hexokinase, EC 2.7.1.1, 2.7.1.2
   D-Glucose + ATP <-> D-glucose-6-phosphate + ADP + H+  (cytosol)
   Genes: aqt:FN924_15425 or mfla:GO485_10425 or pnr:AT302_01195 or bce:BC0441 or myl:C3E77_01360 or cdf:CD630_24590 or upv:EJN92_03410 or vil:CFK37_10350 or masw:AM586_23275 or plw:D5F53_09795

2. myo-Inositol:NAD+ 2-oxidoreductase, EC 1.1.1.18
   L-Inositol + NAD <-> 2-Inosose + NADH + H+  (cytosol)
   Genes: str:Sterm_4008 or phy:AJ81_08215

3. Dttp:Alpha-D-Glucose-1-Phosphate Thymidylyltransferase, EC 2.7.7.24
   Glucose-1-phosphate + TTP <-> PPi + dTDPglucose  (cytosol)
   Genes: cdc:CD196_0237

4. Dtdp-Glucose 4,6-Dehydratase, EC 4.2.1.46
   dTDPglucose -> dTDP-4-oxo-6-deoxy-D-glucose + H2O  (cytosol)
   Genes: cdc:CD196_0239 or fus:HMPREF0409_01004

5. dTDP-4-dehydro-6-deoxy-D-glucose 3,5-epimerase, EC 5.1.3.13
   dTDP-4-oxo-6-deoxy-D-glucose <-> dTDP-4-oxo-L-rhamnose  (cytosol)
   Genes: cdc:CD196_0238

6. Dtdp-4-Dehydrorhamnose Reductase, EC 1.1.1.133
   dTDP-4-oxo-L-rhamnose + NADPH + H+ <-> dTDP-rhamnose + NADP  (cytosol)
   Genes: cdc:CD196_0236

Subsystem: Streptomycin biosynthesis